One subsystem of KBase model GCF_000022605.2, a genome-scale metabolic model of Blattabacterium sp. (Blattella germanica) str. Bge: 9 reactions and 6 genes.
The model file names no subsystems; reactions are grouped by the subsystem or pathway that their identifiers have in BiGG, VMH, KEGG or MetaCyc, so a group may be only a fragment of its pathway.

- 1-deoxy-D-xylulose5-phosphate + 3-Amino-2-oxopropyl phosphate → 2 H2O + Phosphate + H+ + Pyridoxine phosphate in the cytosol. pyridoxine 5'-phosphate synthase (EC 2.6.99.2), encoded by BLBBGE_RS00075.
- O2 + Pyridoxine phosphate → Pyridoxal phosphate + H2O2 in the cytosol. Pyridoxine 5-phosphate:oxygen oxidoreductase (deaminating) (EC 1.4.3.5), encoded by BLBBGE_RS00245.
- H2O + NAD + D-Erythrose4-phosphate → NADH + 2 H+ + 4-Phosphoerythronate in the cytosol. D-erythrose 4-phosphate:NAD+ oxidoreductase (EC 1.2.1.72), encoded by BLBBGE_RS00210.
- H2O + O2 + Pyridoxamine phosphate → NH3 + Pyridoxal phosphate + H2O2 in the cytosol. Pyridoxamine-5'-phosphate:oxygen oxidoreductase (deaminating) (EC 1.4.3.5), encoded by BLBBGE_RS00245.
- NAD + 4-(Phosphonooxy)-threonine ⇌ NADH + H+ + 2-Amino-3-oxo-4-phosphonooxybutyrate in the cytosol. NAD-dependent threonine 4-phosphate dehydrogenase (EC 1.1.1.262), encoded by BLBBGE_RS00370.
- H2O + 4-(Phosphonooxy)-threonine → Phosphate + 4-Hydroxy-L-threonine in the cytosol. O-Phospho-4-hydroxy-L-threonine phospho-lyase (adding water) (EC 4.2.3.1), encoded by BLBBGE_RS02470.
- 2-Oxoglutarate + 4-(Phosphonooxy)-threonine ⇌ L-Glutamate + 2-Oxo-3-hydroxy-4-phosphobutanoate in the cytosol. O-Phospho-4-hydroxy-L-threonine:2-oxoglutarate aminotransferase (EC 2.6.1.52), encoded by BLBBGE_RS02115.
- L-Glutamine + Glyceraldehyde3-phosphate + D-Ribulose5-phosphate → 3 H2O + Phosphate + Pyridoxal phosphate + L-Glutamate + H+ in the cytosol. Pyridoxal 5-phosphate synthase, no gene assigned.
- Pyruvate + PM → L-Alanine + Pyridoxal in the cytosol. Pyridoxamine:pyruvate aminotransferase (EC 2.6.1.30), no gene assigned.

Genes: BLBBGE_RS00075, BLBBGE_RS00210, BLBBGE_RS00245, BLBBGE_RS00370, BLBBGE_RS02470, BLBBGE_RS02115

Subsystem: Vitamin B6 metabolism